# Cardiolipin Biosynthesis CL(18:1(11Z)/20:4(8Z,11Z,14Z,17Z)/20:4(8Z,11Z,14Z,17Z)/20:5(5Z,8Z,11Z,14Z,17Z)) (SMP0085249, PW086267)

Organism: Caenorhabditis elegans
Category: Metabolite Pathway / Metabolic

## Steps
1. NADH + Dihydroxyacetone phosphate + Hydrogen Ion => NAD + Glycerol 3-phosphate; catalysed by Glycerol-3-phosphate dehydrogenase [NAD(+)], cytoplasmic (gpdh-2)
2. Glycerol 3-phosphate + cis-Vaccenoyl-CoA => Coenzyme A + LPA(18:1(11Z)/0:0); catalysed by Probable glycerol-3-phosphate acyltransferase, mitochondrial (acl-6)
3. Eicosatetraenoyl-CoA + LPA(18:1(11Z)/0:0) => Coenzyme A + PA(18:1(11Z)/20:4(8Z,11Z,14Z,17Z)); catalysed by Putative 1-acyl-sn-glycerol-3-phosphate acyltransferase acl-1 (acl-1)
4. Transport: PA(18:1(11Z)/20:4(8Z,11Z,14Z,17Z)) [Mitochondrial Outer Membrane] => PA(18:1(11Z)/20:4(8Z,11Z,14Z,17Z)) [Mitochondrial Inner Membrane]
5. Cytidine triphosphate + PA(18:1(11Z)/20:4(8Z,11Z,14Z,17Z)) => CDP-DG(18:1(11Z)/20:4(8Z,11Z,14Z,17Z)) + Pyrophosphate; catalysed by Phosphatidate cytidylyltransferase (cdgs-1); EC 2.7.7.41
6. CDP-DG(18:1(11Z)/20:4(8Z,11Z,14Z,17Z)) + Glycerol 3-phosphate => Cytidine monophosphate + PGP(18:1(11Z)/20:4(8Z,11Z,14Z,17Z)); catalysed by CDP-diacylglycerol--glycerol-3-phosphate 3-phosphatidyltransferase (pgs-1); EC 2.7.8.5
7. Water + PGP(18:1(11Z)/20:4(8Z,11Z,14Z,17Z)) => PG(18:1(11Z)/20:4(8Z,11Z,14Z,17Z)) + Phosphate; catalysed by Uncharacterized protein (F13D11.3)
8. PG(18:1(11Z)/20:4(8Z,11Z,14Z,17Z)) + CDP-DG(20:4(8Z,11Z,14Z,17Z)/20:5(5Z,8Z,11Z,14Z,17Z)) => Cytidine monophosphate + CL(18:1(11Z)/20:4(8Z,11Z,14Z,17Z)/20:4(8Z,11Z,14Z,17Z)/20:5(5Z,8Z,11Z,14Z,17Z)); catalysed by Probable cardiolipin synthase (CMP-forming) (crls-1)

## Linked pathways
Glycolysis via Dihydroxyacetone phosphate

## Proteins
Probable glycerol-3-phosphate dehydrogenase 2 (gpdh-2, P34517); Probable cardiolipin synthase (CMP-forming) (crls-1, O01916); Uncharacterized protein (F13D11.3, Q19388); CDP-diacylglycerol--glycerol-3-phosphate 3-phosphatidyltransferase (pgs-1, Q9BL79); Phosphatidate cytidylyltransferase (cdgs-1, P53439); Putative 1-acyl-sn-glycerol-3-phosphate acyltransferase acl-1 (acl-1, Q93841); Probable glycerol-3-phosphate acyltransferase, mitochondrial (acl-6, Q22949)

## Metabolites
CDP-DG(18:1(11Z)/20:4(8Z,11Z,14Z,17Z)); CDP-DG(20:4(8Z,11Z,14Z,17Z)/20:5(5Z,8Z,11Z,14Z,17Z)); CL(18:1(11Z)/20:4(8Z,11Z,14Z,17Z)/20:4(8Z,11Z,14Z,17Z)/20:5(5Z,8Z,11Z,14Z,17Z)); Coenzyme A; Cytidine monophosphate; Cytidine triphosphate; Dihydroxyacetone phosphate; Eicosatetraenoyl-CoA; Glycerol 3-phosphate; Hydrogen Ion; LPA(18:1(11Z)/0:0); NAD; NADH; PA(18:1(11Z)/20:4(8Z,11Z,14Z,17Z)); PG(18:1(11Z)/20:4(8Z,11Z,14Z,17Z)); PGP(18:1(11Z)/20:4(8Z,11Z,14Z,17Z)); Phosphate; Pyrophosphate; Water; cis-Vaccenoyl-CoA

## Description
Cardiolipin (CL) is an important component of the inner mitochondrial membrane where it constitutes about 20% of the total lipid composition. It is essential for the optimal function of numerous enzymes that are involved in mitochondrial energy metabolism (Wikipedia). Cardiolipin biosynthesis occurs mainly in the mitochondria, but there also exists an alternative synthesis route for CDP-diacylglycerol that takes place in the endoplasmic reticulum. This second route may supplement this pathway. All membrane-localized enzymes are coloured dark green in the image. First, dihydroxyacetone phosphate (or glycerone phosphate) from glycolysis is used by the cytosolic enzyme glycerol-3-phosphate dehydrogenase [NAD(+)] to synthesize sn-glycerol 3-phosphate. Second, the mitochondrial outer membrane enzyme glycerol-3-phosphate acyltransferase esterifies an acyl-group to the sn-1 position of sn-glycerol 3-phosphate to form 1-acyl-sn-glycerol 3-phosphate (lysophosphatidic acid or LPA). Third, the enzyme 1-acyl-sn-glycerol-3-phosphate acyltransferase converts LPA into phosphatidic acid (PA or 1,2-diacyl-sn-glycerol 3-phosphate) by esterifying an acyl-group to the sn-2 position of the glycerol backbone. PA is then transferred to the inner mitochondrial membrane to continue cardiolipin synthesis. Fourth, magnesium-dependent phosphatidate cytidylyltransferase catalyzes the conversion of PA into CDP-diacylglycerol. Fifth, CDP-diacylglycerol--glycerol-3-phosphate 3-phosphatidyltransferase synthesizes phosphatidylglycerophosphate (PGP). Sixth, phosphatidylglycerophosphatase and protein-tyrosine phosphatase dephosphorylates PGP to form phosphatidylglycerol (PG). Last, cardiolipin synthase catalyzes the synthesis of cardiolipin by transferring a phosphatidyl group from a second CDP-diacylglycerol to PG.

## References
PMID 22409430, PMID 28978773, PMID 26121959, PMID 7906398, PMID 9851916, PMID 24449268